A KEGG organism pathway
Organism: Rhodopseudomonas palustris BisA53 (Prokaryotes > Bacteria > Alphaproteobacteria > Rhodopseudomonas)
Derived from the reference map by orthology, which does not show that the pathway is active here.

Reactions:
Trinitrotoluene => 4-Hydroxylamino-2,6-dinitrotoluene. Trinitrotoluene + 2 NADPH + 2 H+ <=> 4-Hydroxylamino-2,6-dinitrotoluene + 2 NADP+ + H2O (R08014, EC 1.-.-.-). Catalysed by N-ethylmaleimide reductase: RPE_1385.
2,4-Diamino-6-nitrotoluene <=> 2,4-Diamino-6-hydroxylaminotoluene (R08034, EC 1.12.99.6). Catalysed by hydrogenase large subunit: RPE_1232; hydrogenase small subunit: RPE_1231; uptake hydrogenase small subunit: RPE_1229; uptake hydrogenase large subunit: RPE_1230.
Trinitrotoluene => 4-Hydroxylamino-2,6-dinitrotoluene. Trinitrotoluene + 2 NADH + 2 H+ <=> 4-Hydroxylamino-2,6-dinitrotoluene + 2 NAD+ + H2O (R08017, EC 1.-.-.-). Catalysed by N-ethylmaleimide reductase: RPE_1385.
Trinitrotoluene => 2-Hydroxylamino-4,6-dinitrotoluene. Trinitrotoluene + 2 NADH + 2 H+ <=> 2-Hydroxylamino-4,6-dinitrotoluene + 2 NAD+ + H2O (R08042, EC 1.-.-.-). Catalysed by N-ethylmaleimide reductase: RPE_1385.

Name of this pathway: Nitrotoluene degradation - Rhodopseudomonas palustris BisA53
KEGG pathway rpe00633
Class: Metabolism > Xenobiotics biodegradation and metabolism
